# Biosynthesis of amino acids - Williamsoniiplasma somnilux
KEGG pathway esx01230
Organism: Williamsoniiplasma somnilux (Prokaryotes > Bacteria > Mycoplasmatota > Williamsoniiplasma)
The steps and any description are KEGG's general ones. This genome's genes are matched to them by orthology.
Class: Pathway map

This map presents a modular architecture of the biosynthesis pathways of twenty amino acids, which may be viewed as consisting of the core part and its extensions. The core part is the KEGG module for conversion of three-carbon compounds from glyceraldehyde-3P to pyruvate, together with the pathways around serine and glycine. This KEGG module is the most conserved one in the KEGG MODULE database and is found in almost all the completely sequenced genomes. The extensions are the pathways containing the reaction modules RM001, RM033, RM032, and RM002 for biosynthesis of branched-chain amino acids (left) and basic amino acids (bottom), and the pathways for biosynthesis of histidine and aromatic amino acids (top right). It is interesting to note that the so-called essential amino acids that cannot be synthesized in human and other organisms generally appear in these extensions. Furthermore, the bottom extension of basic amino acids appears to be most divergent containing multiple pathways for lysine biosynthesis and multiple gene sets for arginine biosynthesis.

Glycolysis, core module involving three-carbon compounds (module M00002, complete in this genome):
1) Glycerone phosphate <=> D-Glyceraldehyde 3-phosphate. D-Glyceraldehyde 3-phosphate <=> Glycerone phosphate (R01015, EC 5.3.1.1). Catalysed by triosephosphate isomerase (TIM): tpiA (ESOMN_v1c05750).
2) D-Glyceraldehyde 3-phosphate <=> 3-Phospho-D-glyceroyl phosphate. D-Glyceraldehyde 3-phosphate + Orthophosphate + NAD+ <=> 3-Phospho-D-glyceroyl phosphate + NADH + H+ (R01061, EC 1.2.1.12). Catalysed by glyceraldehyde 3-phosphate dehydrogenase (phosphorylating): gap (ESOMN_v1c01970).
3) 3-Phospho-D-glyceroyl phosphate <=> 3-Phospho-D-glycerate. ATP + 3-Phospho-D-glycerate <=> ADP + 3-Phospho-D-glyceroyl phosphate (R01512, EC 2.7.2.3). Catalysed by phosphoglycerate kinase: pgk (ESOMN_v1c01980).
4) 3-Phospho-D-glycerate <=> 2-Phospho-D-glycerate. 2-Phospho-D-glycerate <=> 3-Phospho-D-glycerate (R01518, EC 5.4.2.12). Catalysed by 2,3-bisphosphoglycerate-independent phosphoglycerate mutase: gpm (ESOMN_v1c05730).
5) 2-Phospho-D-glycerate <=> Phosphoenolpyruvate. 2-Phospho-D-glycerate <=> Phosphoenolpyruvate + H2O (R00658, EC 4.2.1.11). Catalysed by enolase 1/2/3: eno (ESOMN_v1c05610).
6) Phosphoenolpyruvate => Pyruvate. ATP + Pyruvate <=> ADP + Phosphoenolpyruvate (R00200, EC 2.7.1.40). Catalysed by pyruvate kinase: pyk (ESOMN_v1c05560).

Pentose phosphate pathway, non-oxidative phase, fructose-6P => ribose-5P (module M00007, partly present):
1) D-Fructose 6-phosphate + D-Glyceraldehyde 3-phosphate <=> D-Erythrose 4-phosphate + D-Xylulose 5-phosphate (R01067, EC 2.2.1.1). Catalysed by transketolase: tkt (ESOMN_v1c03660).
2) D-Erythrose 4-phosphate + D-Fructose 6-phosphate <=> Sedoheptulose 7-phosphate + D-Glyceraldehyde 3-phosphate. Reaction R08575. No gene is listed for this step.
3) Sedoheptulose 7-phosphate + D-Glyceraldehyde 3-phosphate <=> D-Ribose 5-phosphate + D-Xylulose 5-phosphate (R01641, EC 2.2.1.1). Catalysed by transketolase: tkt.
4) D-Xylulose 5-phosphate <=> D-Ribulose 5-phosphate. D-Ribulose 5-phosphate <=> D-Xylulose 5-phosphate (R01529, EC 5.1.3.1). Catalysed by ribulose-phosphate 3-epimerase: rpe (ESOMN_v1c00600), rpe (ESOMN_v1c02170).
5) D-Ribulose 5-phosphate <=> D-Ribose 5-phosphate. D-Ribose 5-phosphate <=> D-Ribulose 5-phosphate (R01056, EC 5.3.1.6). Catalysed by ribose 5-phosphate isomerase B: rpiB (ESOMN_v1c06750).

Formaldehyde assimilation, ribulose monophosphate pathway (module M00345, partly present):
1) D-Ribulose 5-phosphate + Formaldehyde <=> D-arabino-Hex-3-ulose 6-phosphate. Reaction R05338. No gene is listed for this step.
2) D-arabino-Hex-3-ulose 6-phosphate <=> D-Fructose 6-phosphate. Reaction R05339. No gene is listed for this step.
3) D-Fructose 6-phosphate <=> D-Fructose 1,6-bisphosphate. ATP + D-Fructose 6-phosphate <=> ADP + D-Fructose 1,6-bisphosphate (R00756, EC 2.7.1.11). Catalysed by 6-phosphofructokinase 1: pfkA (ESOMN_v1c05570).
4) D-Fructose 1,6-bisphosphate <=> D-Glyceraldehyde 3-phosphate. D-Fructose 1,6-bisphosphate <=> Glycerone phosphate + D-Glyceraldehyde 3-phosphate (R01068, EC 4.1.2.13). Catalysed by fructose-bisphosphate aldolase, class II: fbaA (ESOMN_v1c00940).

Further reactions:
N-Succinyl-LL-2,6-diaminoheptanedioate => LL-2,6-Diaminoheptanedioate. N-Succinyl-LL-2,6-diaminoheptanedioate + H2O <=> Succinate + LL-2,6-Diaminoheptanedioate (R02734, EC 3.5.1.18). Catalysed by succinyl-diaminopimelate desuccinylase: ESOMN_v1c03400, ESOMN_v1c04900.
L-Cystathionine => L-Homocysteine. L-Cystathionine + H2O <=> L-Homocysteine + Ammonia + Pyruvate (R01286, EC 4.4.1.13). Catalysed by cysteine-S-conjugate beta-lyase: patB (ESOMN_v1c03260).
L-Methionine => S-Adenosyl-L-methionine. Orthophosphate + Diphosphate + S-Adenosyl-L-methionine <=> ATP + L-Methionine + H2O (R00177, EC 2.5.1.6). Catalysed by S-adenosylmethionine synthetase: metK (ESOMN_v1c02360).
S-Adenosyl-L-homocysteine => S-Ribosyl-L-homocysteine. S-Adenosyl-L-homocysteine + H2O <=> S-Ribosyl-L-homocysteine + Adenine (R00194, EC 3.2.2.9). Catalysed by adenosylhomocysteine nucleosidase: mtn (ESOMN_v1c03320).
Carbamoyl phosphate + L-Ornithine => L-Citrulline. Carbamoyl phosphate + L-Ornithine <=> Orthophosphate + L-Citrulline (R01398, EC 2.1.3.3). Catalysed by ornithine carbamoyltransferase: arcB (ESOMN_v1c00770).
(S)-1-Pyrroline-5-carboxylate => L-Proline. L-Proline + NADP+ <=> (S)-1-Pyrroline-5-carboxylate + NADPH + H+ (R01251, EC 1.5.1.2). Catalysed by pyrroline-5-carboxylate reductase: proC (ESOMN_v1c00390).
D-Ribose 5-phosphate => 5-Phospho-alpha-D-ribose 1-diphosphate. ATP + D-Ribose 5-phosphate <=> AMP + 5-Phospho-alpha-D-ribose 1-diphosphate (R01049, EC 2.7.6.1). Catalysed by ribose-phosphate pyrophosphokinase: prsA (ESOMN_v1c00530).
Glycine <=> L-Serine. 5,10-Methylenetetrahydrofolate + Glycine + H2O <=> Tetrahydrofolate + L-Serine (R00945, EC 2.1.2.1). Catalysed by glycine hydroxymethyltransferase: glyA (ESOMN_v1c06740).
(S)-1-Pyrroline-5-carboxylate => L-Proline. L-Proline + NAD+ <=> (S)-1-Pyrroline-5-carboxylate + NADH + H+ (R01248, EC 1.5.1.2). Catalysed by pyrroline-5-carboxylate reductase: proC.

Modules complete in this genome:
Glycolysis, core module involving three-carbon compounds (M00002)
PRPP biosynthesis, ribose-5P => PRPP (M00005)
